One subsystem of AGORA2 Staphylococcus aureus M1167, a genome-scale metabolic model of Staphylococcus aureus M1167, version 2.01: 4 reactions and 5 genes.

1. 8-amino-7-oxononanoate synthase, EC 2.3.1.47
   L-alanine + H+ + Pimeloyl-CoA <-> 8-Amino-7-oxononanoate + CO2 + CoA  (cytosol)
   MetaNetX MNXR733

2. adenosylmethionine-8-amino-7-oxononanoate transaminase, EC 2.6.1.62
   8-Amino-7-oxononanoate + S-Adenosyl-L-methionine <-> S-Adenosyl-4-methylthio-2-oxobutanoate + 7,8-Diaminononanoate  (cytosol)
   Genes: 1158471.3.2341.peg
   MetaNetX MNXR700

3. biotin-carboxyl-carrier-protein:carbon-dioxide ligase (ADP-forming)
   Holocarboxylase (biotin covalent bound to Lys residue of apoC) + ATP + Bicarbonate -> ADP + Carboxybiotin-carboxyl-carrier protein + H+ + phosphate  (cytosol)
   Genes: U5W_RS11040 and U5W_RS10690 and unknown gene and U5W_RS11035

4. Biotin synthase, EC 2.8.1.6
   S-Adenosyl-L-methionine + Dethiobiotin + Sulfur -> Biotin + 5-Deoxyadenosine + H+ + L-methionine  (cytosol)
   Genes: 1158471.3.2340.peg
   MetaNetX MNXR81823

Genes: 1158471.3.2341.peg, U5W_RS11040, U5W_RS10690, U5W_RS11035, 1158471.3.2340.peg

Subsystem: Biotin metabolism